Nucleotide metabolism - Deinococcus grandis
KEGG pathway dga01232
Organism: Deinococcus grandis (Prokaryotes > Bacteria > Deinococcota > Deinococcus)
The steps and any description are KEGG's general ones. This genome's genes are matched to them by orthology.
Class: Pathway map

## Deoxyribonucleotide biosynthesis, ADP/GDP/CDP/UDP => dATP/dGTP/dCTP/dUTP (module M00053, complete in this genome)
1. ADP => dADP. dADP + Thioredoxin disulfide + H2O <=> Thioredoxin + ADP (R02017, EC 1.17.4.1). Catalysed by ribonucleoside-diphosphate reductase alpha chain: DEGR_04010, DEGR_12700; ribonucleoside-diphosphate reductase beta chain: nrdF (DEGR_12690).
2. dADP <=> dATP. ATP + dADP <=> ADP + dATP (R01137, EC 2.7.4.6). Catalysed by nucleoside-diphosphate kinase: ndk (DEGR_24990).
3. New starting compound: GDP => dGDP. dGDP + Thioredoxin disulfide + H2O <=> GDP + Thioredoxin (R02019, EC 1.17.4.1). Catalysed by ribonucleoside-diphosphate reductase alpha chain: DEGR_04010, DEGR_12700; ribonucleoside-diphosphate reductase beta chain: nrdF.
4. dGDP <=> dGTP. ATP + dGDP <=> ADP + dGTP (R01857, EC 2.7.4.6). Catalysed by nucleoside-diphosphate kinase: ndk.
5. New starting compound: CDP => dCDP. dCDP + Thioredoxin disulfide + H2O <=> Thioredoxin + CDP (R02024, EC 1.17.4.1). Catalysed by ribonucleoside-diphosphate reductase alpha chain: DEGR_04010, DEGR_12700; ribonucleoside-diphosphate reductase beta chain: nrdF.
6. dCDP <=> dCTP. ATP + dCDP <=> ADP + dCTP (R02326, EC 2.7.4.6). Catalysed by nucleoside-diphosphate kinase: ndk.
7. New starting compound: UDP <=> dUDP. dUDP + Thioredoxin disulfide + H2O <=> Thioredoxin + UDP (R02018, EC 1.17.4.1). Catalysed by ribonucleoside-diphosphate reductase alpha chain: DEGR_04010, DEGR_12700; ribonucleoside-diphosphate reductase beta chain: nrdF.
8. dUDP <=> dUTP. ATP + dUDP <=> ADP + dUTP (R02331, EC 2.7.4.6). Catalysed by nucleoside-diphosphate kinase: ndk.

## Guanine ribonucleotide biosynthesis, IMP => GDP,GTP (module M00050, complete in this genome)
1. IMP => Xanthosine 5'-phosphate. IMP + NAD+ + H2O <=> Xanthosine 5'-phosphate + NADH + H+ (R01130, EC 1.1.1.205). Catalysed by IMP dehydrogenase: guaB (DEGR_22420).
2. Xanthosine 5'-phosphate => GMP. ATP + Xanthosine 5'-phosphate + Ammonia <=> AMP + Diphosphate + GMP (R01230, EC 6.3.5.2). Catalysed by GMP synthase (glutamine-hydrolysing): guaA (DEGR_08460). Alternatively: ATP + Xanthosine 5'-phosphate + L-Glutamine + H2O <=> AMP + Diphosphate + GMP + L-Glutamate (R01231, EC 6.3.5.2). Catalysed by GMP synthase (glutamine-hydrolysing): guaA.
3. GMP <=> GDP. ATP + GMP <=> ADP + GDP (R00332, EC 2.7.4.8). Catalysed by guanylate kinase: gmk (DEGR_30270).
4. GDP <=> GTP. ATP + GDP <=> ADP + GTP (R00330, EC 2.7.4.6). Catalysed by nucleoside-diphosphate kinase: ndk.

## Pyrimidine ribonucleotide biosynthesis, UMP => UDP/UTP,CDP/CTP (module M00052, complete in this genome)
1. UMP <=> UDP. ATP + UMP <=> ADP + UDP (R00158, EC 2.7.4.22). Catalysed by uridylate kinase: pyrH (DEGR_18240).
2. UDP <=> UTP. ATP + UDP <=> ADP + UTP (R00156, EC 2.7.4.6). Catalysed by nucleoside-diphosphate kinase: ndk.
3. UTP => CTP. ATP + UTP + Ammonia <=> ADP + Orthophosphate + CTP (R00571, EC 6.3.4.2). Catalysed by CTP synthase: pyrG (DEGR_09390). Alternatively: ATP + UTP + L-Glutamine + H2O <=> ADP + Orthophosphate + CTP + L-Glutamate (R00573, EC 6.3.4.2). Catalysed by CTP synthase: pyrG.
4. CTP <=> CDP. ATP + CDP <=> ADP + CTP (R00570, EC 2.7.4.6). Catalysed by nucleoside-diphosphate kinase: ndk.

## Adenine ribonucleotide degradation, AMP => Urate (module M00958, complete in this genome)
1. AMP => IMP. Reaction R00181. No gene is listed for this step.
2. IMP => Inosine. IMP + H2O <=> Inosine + Orthophosphate (R01126, EC 3.1.3.5). Catalysed by 5'-nucleotidase: DEGR_22530, DEGR_23560; 5'/3'-nucleotidase: surE (DEGR_00360); 5'-nucleotidase / UDP-sugar diphosphatase: DEGR_38030.
3. From the substrate of step 1: AMP => Adenosine. AMP + H2O <=> Adenosine + Orthophosphate (R00183, EC 3.1.3.5). Catalysed by 5'-nucleotidase: DEGR_22530, DEGR_23560; 5'/3'-nucleotidase: surE; 5'-nucleotidase / UDP-sugar diphosphatase: DEGR_38030.
4. Adenosine => Inosine. Adenosine + H2O <=> Inosine + Ammonia (R01560, EC 3.5.4.4). Catalysed by purine-nucleoside/S-methyl-5'-thioadenosine phosphorylase / adenosine deaminase: DEGR_02000.
5. Inosine <=> Hypoxanthine. Inosine + Orthophosphate <=> Hypoxanthine + alpha-D-Ribose 1-phosphate (R01863, EC 2.4.2.1). Catalysed by purine-nucleoside phosphorylase: DEGR_12120, DEGR_21090; purine-nucleoside/S-methyl-5'-thioadenosine phosphorylase / adenosine deaminase: DEGR_02000.
6. Hypoxanthine => Xanthine. Hypoxanthine + NAD+ + H2O <=> Xanthine + NADH + H+ (R01768, EC 1.17.1.4). Catalysed by xanthine dehydrogenase YagR molybdenum-binding subunit: DEGR_34460, DEGR_36860; xanthine dehydrogenase YagS FAD-binding subunit: yagS (DEGR_34450), DEGR_36870; xanthine dehydrogenase small subunit: DEGR_34370; xanthine dehydrogenase large subunit: DEGR_34360; xanthine dehydrogenase YagT iron-sulfur-binding subunit: DEGR_34440, DEGR_36880.
7. Xanthine => Urate. Xanthine + NAD+ + H2O <=> Urate + NADH + H+ (R02103, EC 1.17.1.4). Catalysed by xanthine dehydrogenase YagR molybdenum-binding subunit: DEGR_34460, DEGR_36860; xanthine dehydrogenase YagS FAD-binding subunit: yagS, DEGR_36870; xanthine dehydrogenase small subunit: DEGR_34370; xanthine dehydrogenase large subunit: DEGR_34360; xanthine dehydrogenase YagT iron-sulfur-binding subunit: DEGR_34440, DEGR_36880.

## Adenine ribonucleotide biosynthesis, IMP => ADP,ATP (module M00049, complete in this genome)
1. IMP => N6-(1,2-Dicarboxyethyl)-AMP. GTP + IMP + L-Aspartate <=> GDP + Orthophosphate + N6-(1,2-Dicarboxyethyl)-AMP (R01135, EC 6.3.4.4). Catalysed by adenylosuccinate synthase: purA (DEGR_07250).
2. N6-(1,2-Dicarboxyethyl)-AMP => AMP. N6-(1,2-Dicarboxyethyl)-AMP <=> Fumarate + AMP (R01083, EC 4.3.2.2). Catalysed by adenylosuccinate lyase: purB (DEGR_12470).
3. AMP <=> ADP. ATP + AMP <=> 2 ADP (R00127, EC 2.7.4.3). Catalysed by adenylate kinase: adk (DEGR_25280).
4. ADP <=> ATP. ATP + NDP <=> ADP + Nucleoside triphosphate (R00331, EC 2.7.4.6). Catalysed by nucleoside-diphosphate kinase: ndk.

## Guanine ribonucleotide degradation, GMP => Urate (module M00959, complete in this genome)
1. GMP => Guanosine. GMP + H2O <=> Guanosine + Orthophosphate (R01227, EC 3.1.3.5). Catalysed by 5'-nucleotidase: DEGR_22530, DEGR_23560; 5'/3'-nucleotidase: surE; 5'-nucleotidase / UDP-sugar diphosphatase: DEGR_38030.
2. Guanosine <=> Guanine. Guanosine + Orthophosphate <=> Guanine + alpha-D-Ribose 1-phosphate (R02147, EC 2.4.2.1). Catalysed by purine-nucleoside phosphorylase: DEGR_12120, DEGR_21090; purine-nucleoside/S-methyl-5'-thioadenosine phosphorylase / adenosine deaminase: DEGR_02000.
3. Guanine => Xanthine. Guanine + H2O <=> Xanthine + Ammonia (R01676, EC 3.5.4.3). Catalysed by guanine deaminase: guaD (DEGR_34330).
4. Xanthine => Urate. Reaction R02103 (DEGR_34460, DEGR_36860, yagS, DEGR_36870, DEGR_34370, DEGR_34360, DEGR_34440, DEGR_36880), as in step 7 of module M00958.

## Pyrimidine deoxyribonucleotide biosynthesis, UDP => dTTP (module M00938, partly present)
1. UDP <=> dUDP. Reaction R02018 (DEGR_04010, DEGR_12700, nrdF), as in step 7 of module M00053.
2. dUDP <=> dUTP. Reaction R02331 (ndk), as in step 8 of module M00053.
3. dUTP => dUMP. Reaction R02100. No gene is listed for this step.
4. dUMP => dTMP. dUMP + 5,10-Methylenetetrahydrofolate <=> Dihydrofolate + dTMP (R02101, EC 2.1.1.45). Catalysed by thymidylate synthase: DEGR_31970.
5. dTMP => dTDP. ATP + dTMP <=> ADP + dTDP (R02094, EC 2.7.4.9). Catalysed by dTMP kinase: tmk (DEGR_19840).
6. dTDP <=> dTTP. ATP + dTDP <=> ADP + dTTP (R02093, EC 2.7.4.6). Catalysed by nucleoside-diphosphate kinase: ndk.

## Further reactions
* Adenine => Hypoxanthine. Adenine + H2O <=> Hypoxanthine + Ammonia (R01244, EC 3.5.4.2). Catalysed by adenine deaminase: ade (DEGR_05880).
* Hypoxanthine => IMP. IMP + Diphosphate <=> Hypoxanthine + 5-Phospho-alpha-D-ribose 1-diphosphate (R01132, EC 2.4.2.8). Catalysed by hypoxanthine phosphoribosyltransferase: DEGR_18510.
* dGTP => Deoxyguanosine. dGTP + H2O <=> Deoxyguanosine + Triphosphate (R01856, EC 3.1.5.1). Catalysed by dGTPase: DEGR_22700.
* dGMP => Deoxyguanosine. dGMP + H2O <=> Deoxyguanosine + Orthophosphate (R01968, EC 3.1.3.5). Catalysed by 5'-nucleotidase: DEGR_22530, DEGR_23560; 5'/3'-nucleotidase: surE; 5'-nucleotidase / UDP-sugar diphosphatase: DEGR_38030.
* Deoxyguanosine <=> Guanine. Deoxyguanosine + Orthophosphate <=> Guanine + 2-Deoxy-D-ribose 1-phosphate (R01969, EC 2.4.2.1). Catalysed by purine-nucleoside phosphorylase: DEGR_12120, DEGR_21090.
* Guanine => GMP. GMP + Diphosphate <=> Guanine + 5-Phospho-alpha-D-ribose 1-diphosphate (R01229, EC 2.4.2.22, 2.4.2.8). Catalysed by hypoxanthine phosphoribosyltransferase: DEGR_18510; xanthine phosphoribosyltransferase: xpt (DEGR_05310).
* dGMP <=> dGDP. ATP + dGMP <=> ADP + dGDP (R02090, EC 2.7.4.8). Catalysed by guanylate kinase: gmk.
* Uracil => UMP. UMP + Diphosphate <=> Uracil + 5-Phospho-alpha-D-ribose 1-diphosphate (R00966, EC 2.4.2.9). Catalysed by uracil phosphoribosyltransferase: upp (DEGR_16590); pyrimidine operon attenuation protein / uracil phosphoribosyltransferase: pyrR (DEGR_07360).
* UMP => Uridine. UMP + H2O <=> Uridine + Orthophosphate (R00963, EC 3.1.3.5). Catalysed by 5'-nucleotidase: DEGR_22530, DEGR_23560; 5'/3'-nucleotidase: surE; 5'-nucleotidase / UDP-sugar diphosphatase: DEGR_38030.
* Uridine => UMP. ATP + Uridine <=> ADP + UMP (R00964, EC 2.7.1.48). Catalysed by uridine kinase: udk (DEGR_00310).
* Uridine => UMP. GTP + Uridine <=> GDP + UMP (R00968, EC 2.7.1.48). Catalysed by uridine kinase: udk.
* Uridine <=> Uracil. Uridine + Orthophosphate <=> Uracil + alpha-D-Ribose 1-phosphate (R01876, EC 2.4.2.2). Catalysed by pyrimidine-nucleoside phosphorylase: DEGR_01960.
* CMP => Cytidine. CMP + H2O <=> Cytidine + Orthophosphate (R00511, EC 3.1.3.5). Catalysed by 5'-nucleotidase: DEGR_22530, DEGR_23560; 5'/3'-nucleotidase: surE; 5'-nucleotidase / UDP-sugar diphosphatase: DEGR_38030.
* Cytidine => CMP. ATP + Cytidine <=> ADP + CMP (R00513, EC 2.7.1.48). Catalysed by uridine kinase: udk.
* CMP <=> CDP. ATP + CMP <=> ADP + CDP (R00512, EC 2.7.4.25). Catalysed by CMP/dCMP kinase: cmk (DEGR_28610).
* Cytidine => CMP. GTP + Cytidine <=> GDP + CMP (R00517, EC 2.7.1.48). Catalysed by uridine kinase: udk.
* Cytidine => Uridine. Cytidine + H2O <=> Uridine + Ammonia (R01878, EC 3.5.4.5). Catalysed by cytidine deaminase: DEGR_15530.
* Cytidine <=> Cytosine. Cytidine + Orthophosphate <=> Cytosine + alpha-D-Ribose 1-phosphate (R02296, EC 2.4.2.2). Catalysed by pyrimidine-nucleoside phosphorylase: DEGR_01960.
* dCMP => dUMP. dCMP + H2O <=> dUMP + Ammonia (R01663, EC 3.5.4.12). Catalysed by dCMP deaminase: DEGR_31950.
* dUMP => dUDP. ATP + dUMP <=> ADP + dUDP (R02098, EC 2.7.4.9). Catalysed by dTMP kinase: tmk.
* dUMP => Deoxyuridine. dUMP + H2O <=> Deoxyuridine + Orthophosphate (R02102, EC 3.1.3.5). Catalysed by 5'-nucleotidase: DEGR_22530, DEGR_23560; 5'/3'-nucleotidase: surE; 5'-nucleotidase / UDP-sugar diphosphatase: DEGR_38030.
* Deoxyuridine => dUMP. ATP + Deoxyuridine <=> ADP + dUMP (R02099, EC 2.7.1.21). Catalysed by thymidine kinase: tdk (DEGR_20520).
* dCMP => Deoxycytidine. dCMP + H2O <=> Deoxycytidine + Orthophosphate (R01664, EC 3.1.3.5). Catalysed by 5'-nucleotidase: DEGR_22530, DEGR_23560; 5'/3'-nucleotidase: surE; 5'-nucleotidase / UDP-sugar diphosphatase: DEGR_38030.
* Deoxycytidine => dCMP. ATP + Deoxycytidine <=> ADP + dCMP (R01666, EC 2.7.1.74). Catalysed by deoxyadenosine/deoxycytidine kinase: DEGR_28970.
* dCMP <=> dCDP. ATP + dCMP <=> ADP + dCDP (R01665, EC 2.7.4.25). Catalysed by CMP/dCMP kinase: cmk.
* Deoxycytidine => Deoxyuridine. Deoxycytidine + H2O <=> Deoxyuridine + Ammonia (R02485, EC 3.5.4.5). Catalysed by cytidine deaminase: DEGR_15530.
* dTMP => Thymidine. dTMP + H2O <=> Thymidine + Orthophosphate (R01569, EC 3.1.3.5). Catalysed by 5'-nucleotidase: DEGR_22530, DEGR_23560; 5'/3'-nucleotidase: surE; 5'-nucleotidase / UDP-sugar diphosphatase: DEGR_38030.
* Thymidine => dTMP. ATP + Thymidine <=> ADP + dTMP (R01567, EC 2.7.1.21). Catalysed by thymidine kinase: tdk.
* Thymidine <=> Thymine. Thymidine + Orthophosphate <=> Thymine + 2-Deoxy-D-ribose 1-phosphate (R01570, EC 2.4.2.2). Catalysed by pyrimidine-nucleoside phosphorylase: DEGR_01960.
* dTTP => dTMP. dTTP + H2O <=> dTMP + Diphosphate (R11323, EC 3.6.1.-). Catalysed by nucleoside triphosphate pyrophosphatase: DEGR_17280.
* Adenosine <=> Adenine. Adenosine + Orthophosphate <=> Adenine + alpha-D-Ribose 1-phosphate (R01561, EC 2.4.2.1). Catalysed by purine-nucleoside phosphorylase: DEGR_12120, DEGR_21090; purine-nucleoside/S-methyl-5'-thioadenosine phosphorylase / adenosine deaminase: DEGR_02000.
* Xanthine => Xanthosine 5'-phosphate. Xanthosine 5'-phosphate + Diphosphate <=> Xanthine + 5-Phospho-alpha-D-ribose 1-diphosphate (R02142, EC 2.4.2.22, 2.4.2.8). Catalysed by hypoxanthine phosphoribosyltransferase: DEGR_18510; xanthine phosphoribosyltransferase: xpt.
* Xanthosine 5'-phosphate => Xanthosine. Xanthosine 5'-phosphate + H2O <=> Xanthosine + Orthophosphate (R02719, EC 3.1.3.5). Catalysed by 5'-nucleotidase: DEGR_22530, DEGR_23560; 5'/3'-nucleotidase: surE; 5'-nucleotidase / UDP-sugar diphosphatase: DEGR_38030.
* Xanthosine <=> Xanthine. Xanthosine + Orthophosphate <=> Xanthine + alpha-D-Ribose 1-phosphate (R02297, EC 2.4.2.1). Catalysed by purine-nucleoside phosphorylase: DEGR_12120, DEGR_21090.
* UTP => UMP. UTP + H2O <=> UMP + Diphosphate (R00662, EC 3.6.1.-). Catalysed by nucleoside triphosphate pyrophosphatase: DEGR_17280.
* CTP => CMP. CTP + H2O <=> CMP + Diphosphate (R00515, EC 3.6.1.-). Catalysed by nucleoside triphosphate pyrophosphatase: DEGR_17280.
* XTP => Xanthosine 5'-phosphate. XTP + H2O <=> Xanthosine 5'-phosphate + Diphosphate (R02720, EC 3.6.1.66). Catalysed by XTP/dITP diphosphohydrolase: DEGR_05420.
* dIDP <=> dITP. ATP + dIDP <=> ADP + dITP (R03530, EC 2.7.4.6). Catalysed by nucleoside-diphosphate kinase: ndk.
* dITP => 2'-Deoxyinosine 5'-phosphate. dITP + H2O <=> 2'-Deoxyinosine 5'-phosphate + Diphosphate (R03531, EC 3.6.1.66). Catalysed by XTP/dITP diphosphohydrolase: DEGR_05420.
* 2'-Deoxyinosine 5'-phosphate => Deoxyinosine. 2'-Deoxyinosine 5'-phosphate + H2O <=> Deoxyinosine + Orthophosphate (R12958, EC 3.1.3.5). Catalysed by 5'-nucleotidase: DEGR_22530, DEGR_23560; 5'/3'-nucleotidase: surE; 5'-nucleotidase / UDP-sugar diphosphatase: DEGR_38030.
* Deoxyinosine <=> Hypoxanthine. Deoxyinosine + Orthophosphate <=> Hypoxanthine + 2-Deoxy-D-ribose 1-phosphate (R02748, EC 2.4.2.1). Catalysed by purine-nucleoside phosphorylase: DEGR_12120, DEGR_21090.
* XTP => XDP. XTP + H2O <=> XDP + Orthophosphate (R12589, EC 3.6.1.73). Catalysed by inosine/xanthosine triphosphatase: yjjX (DEGR_12310).
* ITP => IDP. ITP + H2O <=> IDP + Orthophosphate (R00719, EC 3.6.1.73). Catalysed by inosine/xanthosine triphosphatase: yjjX.
* IDP <=> ITP. ATP + IDP <=> ADP + ITP (R00722, EC 2.7.4.6). Catalysed by nucleoside-diphosphate kinase: ndk.
* dAMP <=> dADP. ATP + dAMP <=> ADP + dADP (R01547, EC 2.7.4.3). Catalysed by adenylate kinase: adk.
* dAMP => Deoxyadenosine. dAMP + H2O <=> Deoxyadenosine + Orthophosphate (R02088, EC 3.1.3.5). Catalysed by 5'-nucleotidase: DEGR_22530, DEGR_23560; 5'/3'-nucleotidase: surE; 5'-nucleotidase / UDP-sugar diphosphatase: DEGR_38030.
* Deoxyadenosine => dAMP. ATP + Deoxyadenosine <=> ADP + dAMP (R02089, EC 2.7.1.76). Catalysed by deoxyadenosine/deoxycytidine kinase: DEGR_28970.
* Deoxyadenosine <=> Adenine. Deoxyadenosine + Orthophosphate <=> Adenine + 2-Deoxy-D-ribose 1-phosphate (R02557, EC 2.4.2.1). Catalysed by purine-nucleoside phosphorylase: DEGR_12120, DEGR_21090.

## Modules complete in this genome
* Adenine ribonucleotide biosynthesis, IMP => ADP,ATP (M00049)
* Guanine ribonucleotide biosynthesis, IMP => GDP,GTP (M00050)
* Pyrimidine ribonucleotide biosynthesis, UMP => UDP/UTP,CDP/CTP (M00052)
* Deoxyribonucleotide biosynthesis, ADP/GDP/CDP/UDP => dATP/dGTP/dCTP/dUTP (M00053)
* Guanine ribonucleotide degradation, GMP => Urate (M00959)
* Adenine ribonucleotide degradation, AMP => Urate (M00958)
